Pyrimidine catabolism in Escherichia coli MS 107 1
Subsystem of AGORA2 Escherichia coli MS 107 1, a genome-scale metabolic model of Escherichia coli MS 107 1, version 2.01. It holds 16 reactions and 19 genes.

reaction | equation | compartment | EC | gene rule | PMID
2DOHMC5DPT: ATP:2-deoxy-5-hydroxymethylcytidine-5-diphosphate phosphotransferase | 2-Deoxy-5-hydroxymethylcytidine-5-diphosphate + ATP <-> 2-Deoxy-5-hydroxymethylcytidine-5-triphosphate + ADP | cytosol | - | WP_000963837.1 | -
CSND: Cytosine Deaminase | cytosine + H2O + H+ -> Ammonium + uracil | cytosol | 3.5.4.1 | WP_001299008.1 or HMPREF9345_RS13175 | -
PYNP2r: Pyrimidine-Nucleoside Phosphorylase (Uracil) | phosphate + Uridine <-> alpha-D-Ribose 1-phosphate + uracil | cytosol | 2.4.2.2, 2.4.2.3 | HMPREF9345_RS06315 or WP_000045180.1 | -
DCTPAH: dCTP aminohydrolase (dUMP-forming) | dCTP + 2 H2O -> dUMP + Ammonium + Diphosphate | cytosol | - | WP_000553555.1 or HMPREF9345_RS00065 | -
NTD1: 5-Nucleotidase (dUMP) | dUMP + H2O -> Deoxyuridine + phosphate | cytosol | 3.1.3.5, 3.1.3.89 | HMPREF9345_RS15110 or HMPREF9345_RS18955 | -
DHPM1: Dihydropyrimidinase (5, 6-Dihydrouracil) | 5,6-dihydrouracil + H2O -> N-carbamoyl-beta-alaninate + H+ | cytosol | 3.5.2.2 | HMPREF9345_RS15755 or HMPREF9345_RS07360 | -
DHPM2: Dihydropyrimidinase (Dihydrothymine) | 5,6-dihydrothymine + H2O -> 3-Ureidoisobutyrate + H+ | cytosol | 3.5.2.2 | HMPREF9345_RS07360 or HMPREF9345_RS15755 | -
DUTPDP: DUTP Diphosphatase | dUTP + H2O -> dUMP + H+ + Diphosphate | cytosol | 3.6.1.-, 3.6.1.23, 3.6.1.9 | (WP_000976070.1 or HMPREF9345_RS22145) or (HMPREF9345_RS05730 or WP_000892317.1 or WP_001305111.1) | -
MCSNAH1r: 5-Methylcytosine aminohydrolase | 5-Methylcytosine + H2O + H+ -> Ammonium + Thymine | cytosol | 3.5.4.1 | WP_001299008.1 or HMPREF9345_RS13175 | -
TMDPP: Thymidine Phosphorylase | phosphate + Thymidine <-> 2-Deoxy-D-ribose 1-phosphate + Thymine | cytosol | 2.4.2.2, 2.4.2.4 | HMPREF9345_RS18215 or WP_000477811.1 | -
NTD2: 5-Nucleotidase (UMP) | H2O + UMP -> phosphate + Uridine | cytosol | 3.1.3.5 | HMPREF9345_RS15110 | -
NTD3: 5-Nucleotidase (dCMP) | dCMP + H2O -> Deoxycytidine + phosphate | cytosol | 3.1.3.5, 3.1.3.89 | HMPREF9345_RS15110 | -
DCYTD: Deoxycytidine Deaminase | Deoxycytidine + H2O + H+ -> Deoxyuridine + Ammonium | cytosol | 3.5.4.5 | (HMPREF9345_RS00065 or WP_000553555.1) or HMPREF9345_RS02645 | -
NTD4: 5-Nucleotidase (CMP) | CMP + H2O -> Cytidine + phosphate | cytosol | 3.1.3.5, 3.1.3.91 | HMPREF9345_RS15110 | -
CYTD: Cytidine Deaminase | Cytidine + H2O + H+ -> Ammonium + Uridine | cytosol | 3.5.4.5 | (HMPREF9345_RS00065 or WP_000553555.1) or HMPREF9345_RS02645 | -
NTD5: 5-Nucleotidase (dTMP) | dTMP + H2O -> phosphate + Thymidine | cytosol | 3.1.3.35, 3.1.3.5, 3.1.3.89 | HMPREF9345_RS15110 | -

Genes: WP_000963837.1, WP_001299008.1, HMPREF9345_RS13175, HMPREF9345_RS00065, WP_000553555.1, HMPREF9345_RS02645, HMPREF9345_RS15755, HMPREF9345_RS07360, WP_000976070.1, HMPREF9345_RS22145, HMPREF9345_RS05730, WP_000892317.1, WP_001305111.1, HMPREF9345_RS15110, HMPREF9345_RS18955, HMPREF9345_RS06315, WP_000045180.1, HMPREF9345_RS18215, WP_000477811.1